formaldehyde assimilation III (dihydroxyacetone cycle) in Parasutterella excrementihominis YIT 11859
Subsystem of Generated by homology with MetaCyc database (JunGeng/Microbiota-D3), a genome-scale metabolic model of Parasutterella excrementihominis YIT 11859. It holds 9 reactions and 8 genes.

1. fructose-1,6-bisphosphatase;fructose 1,6-bisphosphatase;fructose-1,6-biphosphate phosphatase (F16BDEPHOS-RXN), EC 3.1.3.11
   beta-D-fructose 1,6-bisphosphate + H2O → beta-D-fructofuranose 6-phosphate + phosphate  (system)
   Genes: HMPREF9439_RS02965

2. transketolase;D-fructose 6-phosphate:D-glyceraldehyde-3-phosphate glycolaldehydetransferase (2TRANSKETO-RXN), EC 2.2.1.1
   D-erythrose 4-phosphate + D-xylulose 5-phosphate ⇌ beta-D-fructofuranose 6-phosphate + D-glyceraldehyde 3-phosphate  (system)
   Genes: WP_008863674.1

3. transaldolase (TRANSALDOL-RXN), EC 2.2.1.2
   Sedoheptulose7-phosphate + D-glyceraldehyde 3-phosphate ⇌ D-erythrose 4-phosphate + beta-D-fructofuranose 6-phosphate  (system)
   Genes: tal

4. glyceraldehyde-3-phosphate dehydrogenase;NAD-dependent glyceraldehyde-3-phosphate dehydrogenase;NAD+-dependent glyceraldehyde-3-phosphate dehydrogenase;glyceraldehyde 3-phosphate dehydrogenase (GAPOXNPHOSPHN-RXN), EC 1.2.1.12
   D-glyceraldehyde 3-phosphate + NAD+ + phosphate ⇌ 3-phospho-D-glyceroyl-phosphate + NADH + H+  (system)
   Genes: gap

5. phosphoglycerate kinase;3-phosphoglycerate kinase (PHOSGLYPHOS-RXN), EC 2.7.2.3
   ATP + 3-phospho-D-glycerate ⇌ ADP + 3-phospho-D-glyceroyl-phosphate  (system)
   Genes: HMPREF9439_RS03105

6. transketolase;sedoheptulose-7-phosphate:D-glyceraldehyde-3-phosphate glycoaldehyde transferase (1TRANSKETO-RXN), EC 2.2.1.1
   Sedoheptulose7-phosphate + D-glyceraldehyde 3-phosphate ⇌ ribose-5-phosphate + D-xylulose 5-phosphate  (system)
   Genes: WP_008863674.1

7. ribose-5-phosphate isomerase;ribose-5-phosphate isomerase A;ribose 5-phosphate isomerase (RIB5PISOM-RXN), EC 5.3.1.6
   ribose-5-phosphate ⇌ D-ribulose 5-phosphate  (system)
   Genes: rpiA

8. ribulose-phosphate 3-epimerase;ribulose phosphate 3-epimerase;pentose-5-phosphate 3-epimerase (RIBULP3EPIM-RXN), EC 5.1.3.1
   D-ribulose 5-phosphate ⇌ D-xylulose 5-phosphate  (system)
   Genes: rpe

9. triose phosphate isomerase;D-glyceraldehyde-3-phosphate aldose-ketose-isomerase;triosephosphate isomerase;triose-phosphate isomerase (TRIOSEPISOMERIZATION-RXN), EC 5.3.1.1
   D-glyceraldehyde 3-phosphate ⇌ glycerone phosphate  (system)
   Genes: tpiA